One subsystem of AGORA2 Streptococcus agalactiae GB00012, a genome-scale metabolic model of Streptococcus agalactiae GB00012, version 2.01: 474 reactions and 127 genes (part 2 of 3).

161. transport of D-Glucuronate Di-N-Desethylamiodarone Glucuronide Conjugate (DDEA_Glc)
   Di-N-Desethylamiodarone Glucuronide Conjugate (DDEA_Glc) [extracellular space] -> Di-N-Desethylamiodarone Glucuronide Conjugate (DDEA_Glc) [cytosol]
   Genes: 1154893.3.202_58.peg

162. beta-glucuronidase reaction product export Di-N-Desethylamiodarone (DDEA)
   Di-N-Desethylamiodarone (DDEA) [cytosol] -> Di-N-Desethylamiodarone (DDEA) [extracellular space]

163. transport of D-Glucuronate Desmethylastemozole Glucuronide
   Desmethylastemozole Glucuronide [extracellular space] -> Desmethylastemozole Glucuronide [cytosol]
   Genes: 1154893.3.202_58.peg

164. beta-glucuronidase reaction product export Desmethylastemizole
   Desmethylastemizole [cytosol] -> Desmethylastemizole [extracellular space]

165. Gemcitabine (2,2-difluorodeoxycytidine) Purine nucleoside ABC transporter
   ATP [cytosol] + Gemcitabine [extracellular space] + H2O [cytosol] -> ADP [cytosol] + Gemcitabine [cytosol] + H+ [cytosol] + phosphate [cytosol]
   Genes: 1154893.3.430_23.peg or 1154893.3.436_22.peg or 1154893.3.437_23.peg or 1154893.3.438_24.peg or 1154893.3.439_25.peg

166. 2,2-Difluorodeoxyuridine export
   2,2-Difluorodeoxyuridine [cytosol] -> 2,2-Difluorodeoxyuridine [extracellular space]
   Genes: 1154893.3.430_23.peg or 1154893.3.436_22.peg or 1154893.3.437_23.peg or 1154893.3.438_24.peg or 1154893.3.439_25.peg

167. transport of D-Glucuronate Digoxin 16-Glucuronide
   Digoxin 16-Glucuronide [extracellular space] -> Digoxin 16-Glucuronide [cytosol]
   Genes: 1154893.3.202_58.peg

168. beta-glucuronidase reaction product export Digoxin
   Digoxin [cytosol] -> Digoxin [extracellular space]

169. transport of D-Glucuronate Deleobuvir Glucuronide
   Deleobuvir Glucuronide [extracellular space] -> Deleobuvir Glucuronide [cytosol]
   Genes: 1154893.3.202_58.peg

170. beta-glucuronidase reaction product export Deleobuvir
   Deleobuvir [cytosol] -> Deleobuvir [extracellular space]

171. beta-glucuronidase reaction product export 5-O-Desmethyl Donepezil
   5-O-Desmethyl Donepezil [cytosol] -> 5-O-Desmethyl Donepezil [extracellular space]

172. beta-glucuronidase reaction product export 6-O-Desmethyldonepezil
   6-O-Desmethyldonepezil [cytosol] -> 6-O-Desmethyldonepezil [extracellular space]

173. transport of D-Glucuronate Donepezil Metabolite M11
   Donepezil Metabolite M11 [extracellular space] -> Donepezil Metabolite M11 [cytosol]
   Genes: 1154893.3.202_58.peg

174. transport of D-Glucuronate Donepezil Metabolite M12
   Donepezil Metabolite M12 [extracellular space] -> Donepezil Metabolite M12 [cytosol]
   Genes: 1154893.3.202_58.peg

175. transport of D-Glucuronate Donepezil Metabolite M13
   Donepezil Metabolite M13 [extracellular space] -> Donepezil Metabolite M13 [cytosol]
   Genes: 1154893.3.202_58.peg

176. transport of D-Glucuronate Donepezil Metabolite M14
   Donepezil Metabolite M14 [extracellular space] -> Donepezil Metabolite M14 [cytosol]
   Genes: 1154893.3.202_58.peg

177. beta-glucuronidase reaction product export Donepezil Metabolite M9
   Donepezil Metabolite M9 [cytosol] -> Donepezil Metabolite M9 [extracellular space]

178. transport of D-Glucuronate Etravarine Dihydroxylated Glucuronide
   Etravarine Dihydroxylated Glucuronide [extracellular space] -> Etravarine Dihydroxylated Glucuronide [cytosol]
   Genes: 1154893.3.202_58.peg

179. beta-glucuronidase reaction product export Etravarine Dihydroxylated (M4  M5  M6)
   Etravarine Dihydroxylated (M4, M5, M6) [cytosol] -> Etravarine Dihydroxylated (M4, M5, M6) [extracellular space]

180. transport of D-Glucuronate Dihydroxyvoriconazole Glucuronide
   Dihydroxyvoriconazole Glucuronide [extracellular space] -> Dihydroxyvoriconazole Glucuronide [cytosol]
   Genes: 1154893.3.202_58.peg

181. beta-glucuronidase reaction product export Dihydroxyvoriconazole
   Dihydroxyvoriconazole [cytosol] -> Dihydroxyvoriconazole [extracellular space]

182. Deoxyribose transport via ABC system
   ATP [cytosol] + 2-deoxy-D-ribose [extracellular space] + H2O [cytosol] -> ADP [cytosol] + 2-deoxy-D-ribose [cytosol] + H+ [cytosol] + phosphate [cytosol]
   Genes: SAG0302_RS115545 and SAG0302_RS115530 and SAG0302_RS115540 and SAG0302_RS115535

183. transport of D-Glucuronate Dextrorphan O-Glucuronide
   Dextrorphan O-Glucuronide [extracellular space] -> Dextrorphan O-Glucuronide [cytosol]
   Genes: 1154893.3.202_58.peg

184. beta-glucuronidase reaction product export Dextrorphan
   Dextrorphan [cytosol] -> Dextrorphan [extracellular space]

185. D-Lactate Transport via Proton Symport
   H+ [extracellular space] + D-lactate [extracellular space] <-> H+ [cytosol] + D-lactate [cytosol]

186. transport of D-Glucuronate Efavirenz Glucuronide
   Efavirenz Glucuronide [extracellular space] -> Efavirenz Glucuronide [cytosol]
   Genes: 1154893.3.202_58.peg

187. beta-glucuronidase reaction product export Efavirenz
   Efavirenz [cytosol] -> Efavirenz [extracellular space]

188. transport of D-Glucuronate Eltrombopag Glucuronide (M2)
   Eltrombopag Glucuronide (M2) [extracellular space] -> Eltrombopag Glucuronide (M2) [cytosol]
   Genes: 1154893.3.202_58.peg

189. transport of D-Glucuronate Eltrombopag M3 (Glucuronide Conjugate)
   Eltrombopag M3 (Glucuronide Conjugate) [extracellular space] -> Eltrombopag M3 (Glucuronide Conjugate) [cytosol]
   Genes: 1154893.3.202_58.peg

190. transport of D-Glucuronate Eltrombopag M4 (Glucuronide Conjugate)
   Eltrombopag M4 (Glucuronide Conjugate) [extracellular space] -> Eltrombopag M4 (Glucuronide Conjugate) [cytosol]
   Genes: 1154893.3.202_58.peg

191. beta-glucuronidase reaction product export Eltrombopag
   Eltrombopag [cytosol] -> Eltrombopag [extracellular space]

192. beta-glucuronidase reaction product export estradiol
   Estradiol c [cytosol] -> Estradiol c [extracellular space]

193. Transport of estradiol-17-glucuronide
   17beta-estradiol 3-glucosiduronic acid [extracellular space] -> 17beta-estradiol 3-glucosiduronic acid [cytosol]
   Genes: 1154893.3.202_58.peg

194. beta-glucuronidase reaction product export estriol
   Estriol c [cytosol] -> Estriol c [extracellular space]

195. beta-glucuronidase reaction product export estrone
   Estrone cytosol [cytosol] -> Estrone cytosol [extracellular space]

196. Transport of Estrone-3-glucuronide
   estrone 3-glucosiduronic acid [extracellular space] -> estrone 3-glucosiduronic acid [cytosol]
   Genes: 1154893.3.202_58.peg

197. ethanol reversible transport via proton symport
   Ethanol [extracellular space] + H+ [extracellular space] <-> Ethanol [cytosol] + H+ [cytosol]

198. transport of D-Glucuronate Ezetimibe Glucuronide
   Ezetimibe Glucuronide [extracellular space] -> Ezetimibe Glucuronide [cytosol]
   Genes: 1154893.3.202_58.peg

199. beta-glucuronidase reaction product export Ezetimibe
   Ezetimibe [cytosol] -> Ezetimibe [extracellular space]

200. iron (II) transport via ABC system
   ATP [cytosol] + Fe2+ [extracellular space] + H2O [cytosol] -> ADP [cytosol] + Fe2+ [cytosol] + H+ [cytosol] + phosphate [cytosol]

201. iron (III) transport via ABC system, EC 3.6.3.30
   ATP [cytosol] + Fe3+ [extracellular space] + H2O [cytosol] -> ADP [cytosol] + Fe3+ [cytosol] + H+ [cytosol] + phosphate [cytosol]

202. Ferrichrome transport via ABC module
   ATP [cytosol] + Ferrichrome [extracellular space] + H2O [cytosol] -> ADP [cytosol] + Ferrichrome [cytosol] + H+ [cytosol] + phosphate [cytosol]
   Genes: unknown genes and SAG0302_RS112385) or ((SAG0302_RS113380 or SAG0302_RS112375) and unknown genes

203. iron (III) dicitrate transport via ABC system
   ATP [cytosol] + 2 Citrate [extracellular space] + Fe3+ [extracellular space] + H2O [cytosol] -> ADP [cytosol] + 2 Citrate [cytosol] + Fe3+ [cytosol] + H+ [cytosol] + phosphate [cytosol]
   Genes: SAG0302_RS112370

204. Folate Transport by ABCa11
   ATP [cytosol] + Folate [cytosol] + H2O [cytosol] -> ADP [cytosol] + Folate [extracellular space] + H+ [cytosol] + phosphate [cytosol]
   Genes: 1154893.3.922_27.peg

205. formate transport via diffusion
   Formate [extracellular space] <-> Formate [cytosol]

206. D-fructose transport via PEP:Pyr PTS
   D-Fructose [extracellular space] + Phosphoenolpyruvate [cytosol] -> D-Fructose 1-phosphate [cytosol] + Pyruvate [cytosol]
   Genes: SAG0302_RS119665 and (SAG0302_RS114980 or SAG0302_RS113125) and SAG0302_RS113125 and SAG0302_RS113125 and unknown gene

207. transport of D-Glucuronate fluvstatin-glucuronide
   fluvstatin-glucuronide [extracellular space] -> fluvstatin-glucuronide [cytosol]
   Genes: 1154893.3.202_58.peg

208. transport of D-Glucuronate des-isopropyl-dihydro-fluvastatin-tetranor-glucuronide
   des-isopropyl-dihydro-fluvastatin-tetranor-glucuronide [extracellular space] -> des-isopropyl-dihydro-fluvastatin-tetranor-glucuronide [cytosol]
   Genes: 1154893.3.202_58.peg

209. beta-glucuronidase reaction product export des-isopropyl-dihydro-fluvastatin-tetranor
   des-isopropyl-dihydro-fluvastatin-tetranor [cytosol] -> des-isopropyl-dihydro-fluvastatin-tetranor [extracellular space]

210. beta-glucuronidase reaction product export fluvastatin
   fluvastatin [cytosol] -> fluvastatin [extracellular space]

211. Galactitol transport via PEP:Pyr PTS
   galactitol [extracellular space] + Phosphoenolpyruvate [cytosol] -> Galactitol 1-phosphate [cytosol] + Pyruvate [cytosol]
   Genes: SAG0302_RS115310 and SAG0302_RS119665 and unknown genes

212. D-galactose transport via ABC system, EC 3.6.3.17
   ATP [cytosol] + D-Galactose [extracellular space] + H2O [cytosol] -> ADP [cytosol] + D-Galactose [cytosol] + H+ [cytosol] + phosphate [cytosol]

213. D-glucosamine transport via PEP:Pyr PTS
   D-Glucosamine [extracellular space] + Phosphoenolpyruvate [cytosol] -> D-Glucosamine 6-phosphate [cytosol] + Pyruvate [cytosol]
   Genes: SAG0302_RS119665 and unknown gene

214. gbbtn[c] ABC transport
   ATP [cytosol] + gamma-butyrobetaine [extracellular space] + H2O [cytosol] -> ADP [cytosol] + gamma-butyrobetaine [cytosol] + H+ [cytosol] + phosphate [cytosol]
   Genes: SAG0302_RS115275 and SAG0302_RS115270 and SAG0302_RS115270

215. Glycoaldehydye reversible transport
   glycolaldehyde [extracellular space] <-> glycolaldehyde [cytosol]

216. transport of D-Glucuronate glucuronide-conjugate of 3-methoxy-acetaminophen
   glucuronide-conjugate of 3-methoxy-acetaminophen [extracellular space] -> glucuronide-conjugate of 3-methoxy-acetaminophen [cytosol]
   Genes: 1154893.3.202_58.peg

217. glucuronate transport in via proton symport
   D-glucuronate [extracellular space] + H+ [extracellular space] <-> D-glucuronate [cytosol] + H+ [cytosol]

218. D-glucose transport via ABC system, EC 3.6.3.17
   ATP [cytosol] + D-glucose [extracellular space] + H2O [cytosol] -> ADP [cytosol] + D-glucose [cytosol] + H+ [cytosol] + phosphate [cytosol]
   Genes: SAG0302_RS116040

219. D-glucose transport via PEP:Pyr PTS
   D-glucose [extracellular space] + Phosphoenolpyruvate [cytosol] -> D-Glucose 6-phosphate [cytosol] + Pyruvate [cytosol]
   Genes: (unknown gene and SAG0302_RS119665 and unknown genes or (SAG0302_RS115870 and SAG0302_RS115870)

220. L-glutamine transport via ABC system, EC 3.6.3.21
   ATP [cytosol] + L-glutamine [extracellular space] + H2O [cytosol] -> ADP [cytosol] + L-glutamine [cytosol] + H+ [cytosol] + phosphate [cytosol]
   Genes: 1154893.3.1571_24.peg

221. transport of D-Glucuronate Galantamine Glucuronide
   Galantamine Glucuronide [extracellular space] -> Galantamine Glucuronide [cytosol]
   Genes: 1154893.3.202_58.peg

222. beta-glucuronidase reaction product export Galantamine
   Galantamine [cytosol] -> Galantamine [extracellular space]

223. L-glutamate transport via proton symport, reversible
   L-glutamate [extracellular space] + H+ [extracellular space] <-> L-glutamate [cytosol] + H+ [cytosol]

224. Glycyl-L-asparagine transport via ABC system
   ATP [cytosol] + Glycyl-L-asparagine [extracellular space] + H2O [cytosol] -> ADP [cytosol] + Glycyl-L-asparagine [cytosol] + H+ [cytosol] + phosphate [cytosol]
   Genes: SAG0302_RS115710 or (SAG0302_RS115700 or SAG0302_RS113925) or (SAG0302_RS113920 or SAG0302_RS115705) or (SAG0302_RS115690 or SAG0302_RS112525)

225. Glycyl-L-aspartate transport via ABC system
   ATP [cytosol] + Glycyl-L-aspartate [extracellular space] + H2O [cytosol] -> ADP [cytosol] + Glycyl-L-aspartate [cytosol] + H+ [cytosol] + phosphate [cytosol]
   Genes: SAG0302_RS115710 or (SAG0302_RS115700 or SAG0302_RS113925) or (SAG0302_RS113920 or SAG0302_RS115705) or (SAG0302_RS115690 or SAG0302_RS112525)

226. Glycine betaine transport via ABC system
   ATP [cytosol] + glycine betaine [extracellular space] + H2O [cytosol] -> ADP [cytosol] + glycine betaine [cytosol] + H+ [cytosol] + phosphate [cytosol]
   Genes: (SAG0302_RS115270 and SAG0302_RS115275 and SAG0302_RS115270) or SAG0302_RS117080 or SAG0302_RS0110880 or SAG0302_RS115275

227. Glycine betaine transport via proton symport, reversible
   glycine betaine [extracellular space] + H+ [extracellular space] <-> glycine betaine [cytosol] + H+ [cytosol]
   Genes: SAG0302_RS111820

228. glycerol-3-phosphate transport in via proton symport
   Glycerol 3-phosphate [extracellular space] + H+ [extracellular space] <-> Glycerol 3-phosphate [cytosol] + H+ [cytosol]
   Genes: SAG0302_RS113585

229. Gly-Cys ABC transporter
   ATP [cytosol] + Gly-Cys [extracellular space] + H2O [cytosol] -> ADP [cytosol] + Gly-Cys [cytosol] + H+ [cytosol] + phosphate [cytosol]
   Genes: SAG0302_RS115710 or (SAG0302_RS113925 or SAG0302_RS115700) or (SAG0302_RS115705 or SAG0302_RS113920) or (SAG0302_RS115690 or SAG0302_RS112525)

230. Glycerol Transport via Channel
   Glycerol [cytosol] <-> Glycerol [extracellular space]
   Genes: SAG0302_RS118115 or SAG0302_RS114520

231. Glycyl-L-glutamine transport via ABC system
   ATP [cytosol] + Glycyl-L-glutamine [extracellular space] + H2O [cytosol] -> ADP [cytosol] + Glycyl-L-glutamine [cytosol] + H+ [cytosol] + phosphate [cytosol]
   Genes: SAG0302_RS115710 or (SAG0302_RS115700 or SAG0302_RS113925) or (SAG0302_RS115705 or SAG0302_RS113920) or (SAG0302_RS112525 or SAG0302_RS115690)

232. Glycyl-L-glutamate transport via ABC system
   ATP [cytosol] + Glycyl-L-glutamate [extracellular space] + H2O [cytosol] -> ADP [cytosol] + Glycyl-L-glutamate [cytosol] + H+ [cytosol] + phosphate [cytosol]
   Genes: SAG0302_RS115710 or (SAG0302_RS115700 or SAG0302_RS113925) or (SAG0302_RS113920 or SAG0302_RS115705) or (SAG0302_RS115690 or SAG0302_RS112525)

233. Transport of Glycylleucine by the Apical Pept1 Amino Acid Transporters
   Glycylleucine [extracellular space] + H+ [extracellular space] -> Glycylleucine [cytosol] + H+ [cytosol]
   Genes: SAG0302_RS115710 or (SAG0302_RS115700 or SAG0302_RS113925) or (SAG0302_RS113920 or SAG0302_RS115705) or (SAG0302_RS115690 or SAG0302_RS112525)

234. Glycyl-L-methionine transport via ABC system
   ATP [cytosol] + Glycyl-L-methionine [extracellular space] + H2O [cytosol] -> ADP [cytosol] + Glycyl-L-methionine [cytosol] + H+ [cytosol] + phosphate [cytosol]
   Genes: SAG0302_RS115710 or (SAG0302_RS115700 or SAG0302_RS113925) or (SAG0302_RS113920 or SAG0302_RS115705) or (SAG0302_RS112525 or SAG0302_RS115690)

235. Glycyl-L-phenylalanine transport via ABC system
   ATP [cytosol] + Glycylphenylalanine [extracellular space] + H2O [cytosol] -> ADP [cytosol] + Glycylphenylalanine [cytosol] + H+ [cytosol] + phosphate [cytosol]
   Genes: SAG0302_RS115710 or (SAG0302_RS113925 or SAG0302_RS115700) or (SAG0302_RS113920 or SAG0302_RS115705) or (SAG0302_RS115690 or SAG0302_RS112525)

236. Glycyl-L-proline transport via ABC system
   ATP [cytosol] + Glycylproline [extracellular space] + H2O [cytosol] -> ADP [cytosol] + Glycylproline [cytosol] + H+ [cytosol] + phosphate [cytosol]
   Genes: SAG0302_RS115710 or (SAG0302_RS113925 or SAG0302_RS115700) or (SAG0302_RS115705 or SAG0302_RS113920) or (SAG0302_RS112525 or SAG0302_RS115690)

237. Glycyl-L-tyrosine transport via ABC system
   ATP [cytosol] + Glycyl-L-tyrosine [extracellular space] + H2O [cytosol] -> ADP [cytosol] + Glycyl-L-tyrosine [cytosol] + H+ [cytosol] + phosphate [cytosol]
   Genes: SAG0302_RS115710 or (SAG0302_RS115700 or SAG0302_RS113925) or (SAG0302_RS115705 or SAG0302_RS113920) or (SAG0302_RS112525 or SAG0302_RS115690)

238. transport of D-Glucuronate Gemfibrozil 1-O-Beta-Glucuronide
   Gemfibrozil 1-O-Beta-Glucuronide [extracellular space] -> Gemfibrozil 1-O-Beta-Glucuronide [cytosol]
   Genes: 1154893.3.202_58.peg

239. transport of D-Glucuronate M3 Glucuronide
   M3 Glucuronide [extracellular space] -> M3 Glucuronide [cytosol]
   Genes: 1154893.3.202_58.peg

240. beta-glucuronidase reaction product export Gemfibrozil M3 (Benzoic Acid Metabolite)
   Gemfibrozil M3 (Benzoic Acid Metabolite) [cytosol] -> Gemfibrozil M3 (Benzoic Acid Metabolite) [extracellular space]

241. transport of D-Glucuronate M2 Glucuronide
   M2 Glucuronide [extracellular space] -> M2 Glucuronide [cytosol]
   Genes: 1154893.3.202_58.peg

242. beta-glucuronidase reaction product export Gemfibrozil M2 (Benzyl Alcohol Metabolite)
   Gemfibrozil M2 (Benzyl Alcohol Metabolite) [cytosol] -> Gemfibrozil M2 (Benzyl Alcohol Metabolite) [extracellular space]

243. transport of D-Glucuronate M1 Glucuronide
   M1 Glucuronide [extracellular space] -> M1 Glucuronide [cytosol]
   Genes: 1154893.3.202_58.peg

244. beta-glucuronidase reaction product export Gemfibrozil M1 (4-Ring Hydroxylated Metabolite)
   Gemfibrozil M1 (4-Ring Hydroxylated Metabolite) [cytosol] -> Gemfibrozil M1 (4-Ring Hydroxylated Metabolite) [extracellular space]

245. beta-glucuronidase reaction product export Gemfibrozil
   Gemfibrozil [cytosol] -> Gemfibrozil [extracellular space]

246. transport of D-Glucuronate glucuronide-thiomethyl-acetaminophen conjugate
   glucuronide-thiomethyl-acetaminophen conjugate [extracellular space] -> glucuronide-thiomethyl-acetaminophen conjugate [cytosol]
   Genes: 1154893.3.202_58.peg

247. H2O Transport via Diffusion
   H2O [extracellular space] <-> H2O [cytosol]

248. Heme transport via ABC system, EC 3.6.3.41
   ATP [cytosol] + H2O [cytosol] + Protoheme [extracellular space] -> ADP [cytosol] + H+ [cytosol] + Protoheme [cytosol] + phosphate [cytosol]

249. Transport of L-Histidine by Y+ Transporter
   L-histidine [cytosol] <-> L-histidine [extracellular space]
   Genes: 1154893.3.1558_16.peg

250. Hydroxymethylpyrimidine transport via ABC
   4-Amino-5-hydroxymethyl-2-methylpyrimidine [extracellular space] + ATP [cytosol] + H2O [cytosol] -> 4-Amino-5-hydroxymethyl-2-methylpyrimidine [cytosol] + ADP [cytosol] + H+ [cytosol] + phosphate [cytosol]
   Genes: 1154893.3.1209.peg

251. transport of D-Glucuronate Hesperetin 3 7-Diglucuronide
   Hesperetin 3,7-Diglucuronide [extracellular space] -> Hesperetin 3,7-Diglucuronide [cytosol]
   Genes: 1154893.3.202_58.peg

252. transport of D-Glucuronate Hesperetin 3-O-Glucuronide 7-Sulfate
   Hesperetin 3-O-Glucuronide 7-Sulfate [extracellular space] -> Hesperetin 3-O-Glucuronide 7-Sulfate [cytosol]
   Genes: 1154893.3.202_58.peg

253. beta-glucuronidase reaction product export Hesperetin 3-O-Sulfate
   Hesperetin 3-O-Sulfate [cytosol] -> Hesperetin 3-O-Sulfate [extracellular space]

254. transport of D-Glucuronate Hesperetin 7-O-Glucuronide 3-Sulfate
   Hesperetin 7-O-Glucuronide 3-Sulfate [extracellular space] -> Hesperetin 7-O-Glucuronide 3-Sulfate [cytosol]
   Genes: 1154893.3.202_58.peg

255. beta-glucuronidase reaction product export Hesperetin 7-O-Sulfate
   Hesperetin 7-O-Sulfate [cytosol] -> Hesperetin 7-O-Sulfate [extracellular space]

256. beta-glucuronidase reaction product export Hesperetin
   Hesperetin [cytosol] -> Hesperetin [extracellular space]

257. transport of D-Glucuronate ibuprofen acyl glucuronide
   ibuprofen acyl glucuronide [extracellular space] -> ibuprofen acyl glucuronide [cytosol]
   Genes: 1154893.3.202_58.peg

258. beta-glucuronidase reaction product export ibuprofen-S
   ibuprofen-S [cytosol] -> ibuprofen-S [extracellular space]

259. L-isoleucine transport via ABC system
   ATP [cytosol] + H2O [cytosol] + L-isoleucine [extracellular space] -> ADP [cytosol] + H+ [cytosol] + L-isoleucine [cytosol] + phosphate [cytosol]
   Genes: 1154893.3.1472_22.peg or 1154893.3.1473_23.peg or 1154893.3.1474_26.peg or 1154893.3.1475_25.peg or 1154893.3.1476.peg

260. Transport of L-Isoleucine  via Diffusion
   L-isoleucine [extracellular space] <-> L-isoleucine [cytosol]
   Genes: 1154893.3.36_29.peg

261. L isoleucine transport in via proton symport
   H+ [extracellular space] + L-isoleucine [extracellular space] -> H+ [cytosol] + L-isoleucine [cytosol]
   Genes: SAG0302_RS114450 or SAG0302_RS114085

262. Transport of L-Isoleucine  via Sodium Symport
   L-isoleucine [extracellular space] + Sodium [extracellular space] -> L-isoleucine [cytosol] + Sodium [cytosol]
   Genes: 1154893.3.1421_27.peg or 1154893.3.1494_27.peg

263. transport of D-Glucuronate Indomethacin Glucuronide
   Indomethacin Glucuronide [extracellular space] -> Indomethacin Glucuronide [cytosol]
   Genes: 1154893.3.202_58.peg

264. beta-glucuronidase reaction product export Indomethacin
   Indomethacin [cytosol] -> Indomethacin [extracellular space]

265. transport of D-Glucuronate Indanyl Glucuronide M1
   Indanyl Glucuronide M1 [extracellular space] -> Indanyl Glucuronide M1 [cytosol]
   Genes: 1154893.3.202_58.peg

266. beta-glucuronidase reaction product export Indinavir
   Indinavir [cytosol] -> Indinavir [extracellular space]

267. transport of D-Glucuronate Isosorbide 5-Mononitrate 2-Beta-D-Glucuronide
   Isosorbide 5-Mononitrate 2-Beta-D-Glucuronide [extracellular space] -> Isosorbide 5-Mononitrate 2-Beta-D-Glucuronide [cytosol]
   Genes: 1154893.3.202_58.peg

268. beta-glucuronidase reaction product export Isosorbide 5-Mononitrate
   Isosorbide 5-Mononitrate [cytosol] -> Isosorbide 5-Mononitrate [extracellular space]

269. transport of D-Glucuronate Ketoprofen Glucuronide
   Ketoprofen Glucuronide [extracellular space] -> Ketoprofen Glucuronide [cytosol]
   Genes: 1154893.3.202_58.peg

270. beta-glucuronidase reaction product export Ketoprofen (2-(3-Benzoylphenyl)Propionic Acid)
   Ketoprofen (2-(3-Benzoylphenyl)Propionic Acid) [cytosol] -> Ketoprofen (2-(3-Benzoylphenyl)Propionic Acid) [extracellular space]

271. L-leucine transport via ABC system
   ATP [cytosol] + H2O [cytosol] + L-leucine [extracellular space] -> ADP [cytosol] + H+ [cytosol] + L-leucine [cytosol] + phosphate [cytosol]
   Genes: 1154893.3.1472_22.peg or 1154893.3.1473_23.peg or 1154893.3.1474_26.peg or 1154893.3.1475_25.peg or 1154893.3.1476.peg

272. L-leucine reversible transport via proton symport
   H+ [extracellular space] + L-leucine [extracellular space] <-> H+ [cytosol] + L-leucine [cytosol]
   Genes: SAG0302_RS114450 or SAG0302_RS114085

273. Transport of L-Leucine via Sodium Symport
   L-leucine [extracellular space] + Sodium [extracellular space] -> L-leucine [cytosol] + Sodium [cytosol]
   Genes: 1154893.3.1421_27.peg or 1154893.3.1494_27.peg

274. beta-glucuronidase reaction product export Losartan-E3174/ losartan-M6
   Losartan-E3174/ losartan-M6 [cytosol] -> Losartan-E3174/ losartan-M6 [extracellular space]

275. transport of D-Glucuronate Losartan-N1-glucuronide
   Losartan-N1-glucuronide [extracellular space] -> Losartan-N1-glucuronide [cytosol]
   Genes: 1154893.3.202_58.peg

276. transport of D-Glucuronate Losartan-M4 (glucuronide derivative)
   Losartan-M4 (glucuronide derivative) [extracellular space] -> Losartan-M4 (glucuronide derivative) [cytosol]
   Genes: 1154893.3.202_58.peg

277. transport of D-Glucuronate Losartan-N2-glucuronide / Losartan-M7
   Losartan-N2-glucuronide / Losartan-M7 [extracellular space] -> Losartan-N2-glucuronide / Losartan-M7 [cytosol]
   Genes: 1154893.3.202_58.peg

278. beta-glucuronidase reaction product export Losartan
   Losartan [cytosol] -> Losartan [extracellular space]

279. L-lysine reversible transport via proton symport
   H+ [extracellular space] + L-lysine [extracellular space] <-> H+ [cytosol] + L-lysine [cytosol]
   Genes: 1154893.3.1177_25.peg

280. L-Lactate Reversible Transport via Proton Symport
   H+ [extracellular space] + L-lactate [extracellular space] <-> H+ [cytosol] + L-lactate [cytosol]

281. maltohexaose transport via ABC system
   ATP [cytosol] + H2O [cytosol] + Maltohexaose [extracellular space] -> ADP [cytosol] + H+ [cytosol] + Maltohexaose [cytosol] + phosphate [cytosol]
   Genes: SAG0302_RS113610 or SAG0302_RS113615 or SAG0302_RS113605

282. Maltotriose transport via ABC system, EC 3.6.3
   ATP [cytosol] + H2O [cytosol] + maltotriose [extracellular space] -> ADP [cytosol] + H+ [cytosol] + maltotriose [cytosol] + phosphate [cytosol]
   Genes: unknown gene and SAG0302_RS113610 and SAG0302_RS113605 and SAG0302_RS113615

283. maltose transport via ABC system, EC 3.6.3.19
   ATP [cytosol] + H2O [cytosol] + Maltose [extracellular space] -> ADP [cytosol] + H+ [cytosol] + Maltose [cytosol] + phosphate [cytosol]
   Genes: SAG0302_RS116040 or (SAG0302_RS113615 and SAG0302_RS113605 and SAG0302_RS113610)

284. maltose transport via PEP:Pyr PTS
   Maltose [extracellular space] + Phosphoenolpyruvate [cytosol] -> Maltose 6-phosphate [cytosol] + Pyruvate [cytosol]
   Genes: unknown gene and SAG0302_RS119665 and SAG0302_RS115870 and SAG0302_RS115870

285. D-mannose transport via PEP:Pyr PTS
   D-Mannose [extracellular space] + Phosphoenolpyruvate [cytosol] -> D-Mannose 6-phosphate [cytosol] + Pyruvate [cytosol]
   Genes: (SAG0302_RS116415 or SAG0302_RS115925) or (SAG0302_RS119665 and SAG0302_RS116425 and SAG0302_RS116420 and unknown gene and SAG0302_RS116425)

286. transport of D-Glucuronate Midazolam-glucuronide
   Midazolam-Glucuronide [extracellular space] -> Midazolam-Glucuronide [cytosol]
   Genes: 1154893.3.202_58.peg

287. transport of D-Glucuronate Midazolam Glucuronide
   Midazolam Glucuronide [extracellular space] -> Midazolam Glucuronide [cytosol]
   Genes: 1154893.3.202_58.peg

288. beta-glucuronidase reaction product export Midazolam
   Midazolam [cytosol] -> Midazolam [extracellular space]

289. L-methionyl-L-alanine transport via ABC system
   ATP [cytosol] + H2O [cytosol] + L-methionyl-L-alanine [extracellular space] -> ADP [cytosol] + H+ [cytosol] + L-methionyl-L-alanine [cytosol] + phosphate [cytosol]
   Genes: SAG0302_RS115710 or (SAG0302_RS115700 or SAG0302_RS113925) or (SAG0302_RS115705 or SAG0302_RS113920) or (SAG0302_RS112525 or SAG0302_RS115690)

290. D-methionine transport via ABC system
   ATP [cytosol] + H2O [cytosol] + D-Methionine [extracellular space] -> ADP [cytosol] + H+ [cytosol] + D-Methionine [cytosol] + phosphate [cytosol]
   Genes: (SAG0302_RS119895 or SAG0302_RS114460) and unknown gene and (SAG0302_RS119890 or SAG0302_RS114475 or SAG0302_RS112560)

291. L-methionine S-oxide transport via ABC system
   ATP [cytosol] + H2O [cytosol] + L-Methionine Sulfoxide [extracellular space] -> ADP [cytosol] + H+ [cytosol] + L-Methionine Sulfoxide [cytosol] + phosphate [cytosol]
   Genes: (SAG0302_RS112560 or SAG0302_RS119890 or SAG0302_RS114475) and unknown gene and (SAG0302_RS114460 or SAG0302_RS119895)

292. L-methionine R-oxide transport via ABC system
   ATP [cytosol] + H2O [cytosol] + L-methionine-R-sulfoxide [extracellular space] -> ADP [cytosol] + H+ [cytosol] + L-methionine-R-sulfoxide [cytosol] + phosphate [cytosol]
   Genes: unknown gene and (SAG0302_RS119890 or SAG0302_RS114475 or SAG0302_RS112560) and (SAG0302_RS114460 or SAG0302_RS119895)

293. L-methionine transport via ABC system
   ATP [cytosol] + H2O [cytosol] + L-methionine [extracellular space] -> ADP [cytosol] + H+ [cytosol] + L-methionine [cytosol] + phosphate [cytosol]
   Genes: 1154893.3.1418_23.peg or 1154893.3.1423_26.peg or 1154893.3.1424_27.peg or 1154893.3.1425_28.peg or 1154893.3.282_25.peg or 1154893.3.651_23.peg or 1154893.3.669_23.peg

294. transport of D-Glucuronate Misonidazole Glucuronide
   Misonidazole Glucuronide [extracellular space] -> Misonidazole Glucuronide [cytosol]
   Genes: 1154893.3.202_58.peg

295. beta-glucuronidase reaction product export Misonidazole
   Misonidazole [cytosol] -> Misonidazole [extracellular space]

296. Menaquinone secretion (menaquinone 7)
   Menaquinone 7 [extracellular space] -> Menaquinone 7 [cytosol]

297. mannitol transport via PEP:Pyr PTS
   D-Mannitol [extracellular space] + Phosphoenolpyruvate [cytosol] -> D-Mannitol 1-phosphate [cytosol] + Pyruvate [cytosol]
   Genes: unknown gene and SAG0302_RS119665 and unknown genes

298. manganese transport via ABC system, EC 3.6.3.35
   ATP [cytosol] + H2O [cytosol] + Mn2+ [extracellular space] -> ADP [cytosol] + H+ [cytosol] + Mn2+ [cytosol] + phosphate [cytosol]
   Genes: SAG0302_RS113985 and unknown gene and SAG0302_RS113990 and SAG0302_RS113980

299. manganese transport in via proton symport
   H+ [extracellular space] + Mn2+ [extracellular space] -> H+ [cytosol] + Mn2+ [cytosol]
   Genes: SAG0302_RS120040

300. transport of D-Glucuronate Morphine 3-Glucuronide
   Morphine 3-Glucuronide [extracellular space] -> Morphine 3-Glucuronide [cytosol]
   Genes: 1154893.3.202_58.peg

301. transport of D-Glucuronate Morphine 6-Glucuronide
   Morphine 6-Glucuronide [extracellular space] -> Morphine 6-Glucuronide [cytosol]
   Genes: 1154893.3.202_58.peg

302. beta-glucuronidase reaction product export Morphine
   Morphine [cytosol] -> Morphine [extracellular space]

303. transport of D-Glucuronate Metronidazole Beta-D-Glucuronide
   Metronidazole Beta-D-Glucuronide [extracellular space] -> Metronidazole Beta-D-Glucuronide [cytosol]
   Genes: 1154893.3.202_58.peg

304. beta-glucuronidase reaction product export Metronidazole
   Metronidazole [cytosol] -> Metronidazole [extracellular space]

305. Nicotinic acid transport in via ABC transporter
   ATP [cytosol] + H2O [cytosol] + Nicotinate [extracellular space] -> ADP [cytosol] + H+ [cytosol] + Nicotinate [cytosol] + phosphate [cytosol]
   Genes: 1154893.3.1453.peg

306. Sodium Proton Antiporter (H:Na Is 1:1)
   H+ [extracellular space] + Sodium [cytosol] <-> H+ [cytosol] + Sodium [extracellular space]
   Genes: (SAG0302_RS116215 or SAG0302_RS119125) or (unknown gene and (SAG0302_RS119125 or SAG0302_RS116215))

307. Transport of Ammonium ion, EC 3.2.1.18
   Ammonium [extracellular space] <-> Ammonium [cytosol]

308. transport of D-Glucuronate Nisoldipine (M5) Glucuronide
   Nisoldipine (M5) Glucuronide [extracellular space] -> Nisoldipine (M5) Glucuronide [cytosol]
   Genes: 1154893.3.202_58.peg

309. beta-glucuronidase reaction product export Nisoldipine (M5)
   Nisoldipine (M5) [cytosol] -> Nisoldipine (M5) [extracellular space]

Subsystem: Transport, extracellular